Cardiolipin Biosynthesis CL(i-13:0/i-12:0/a-25:0/i-12:0) (SMP0056980, PW057901)

Organism: Homo sapiens
Category: Disease

Description
Cardiolipin (CL) is an important component of the inner mitochondrial membrane where it constitutes about 20% of the total lipid composition. It is essential for the optimal function of numerous enzymes that are involved in mitochondrial energy metabolism. (Wikipedia) Cardiolipin biosynthesis occurs mainly in the mitochondria, but there also exists an alternative synthesis route for CDP-diacylglycerol that takes place in the endoplasmic reticulum. This second route may supplement this pathway. All membrane-localized enzymes are coloured dark green in the image. First, dihydroxyacetone phosphate (or glycerone phosphate) from glycolysis is used by the cytosolic enzyme glycerol-3-phosphate dehydrogenase [NAD(+)] to synthesize sn-glycerol 3-phosphate. Second, the mitochondrial outer membrane enzyme glycerol-3-phosphate acyltransferase esterifies an acyl-group to the sn-1 position of sn-glycerol 3-phosphate to form 1-acyl-sn-glycerol 3-phosphate (lysophosphatidic acid or LPA). Third, the enzyme 1-acyl-sn-glycerol-3-phosphate acyltransferase converts LPA into phosphatidic acid (PA or 1,2-diacyl-sn-glycerol 3-phosphate) by esterifying an acyl-group to the sn-2 position of the glycerol backbone. PA is then transferred to the inner mitochondrial membrane to continue cardiolipin synthesis. Fourth, magnesium-dependent phosphatidate cytidylyltransferase catalyzes the conversion of PA into CDP-diacylglycerol. Fifth, CDP-diacylglycerol--glycerol-3-phosphate 3-phosphatidyltransferase synthesizes phosphatidylglycerophosphate (PGP). Sixth, phosphatidylglycerophosphatase and protein-tyrosine phosphatase dephosphorylates PGP to form phosphatidylglycerol (PG). Last, cardiolipin synthase catalyzes the synthesis of cardiolipin by transferring a phosphatidyl group from a second CDP-diacylglycerol to PG. It requires a divalent metal cation cofactor. Newly synthesized cardiolipins undergo remodeling, a process carried out by the enzyme tafazzin. A mutated tafazzin gene disrupts this post-synthetic remodeling and causes Barth syndrome (BTHS), an X-linked human disease (PMID: 16973164). BTHS patients seem to lack acyl specificity and consequently, many potential cardiolipin species can exist (PMID: 16226238).

Reactions and transport
1. NADH + Dihydroxyacetone phosphate + Hydrogen Ion => NAD + Glycerol 3-phosphate; enzyme: Glycerol-3-phosphate dehydrogenase [NAD(+)], cytoplasmic (GPD1)
2. Isotridecanoyl-CoA + Glycerol 3-phosphate => Coenzyme A + LPA(i-13:0/0:0); enzyme: Glycerol-3-phosphate acyltransferase 1, mitochondrial (GPAM)
3. LPA(i-13:0/0:0) + Isododecanoyl-CoA => Coenzyme A + PA(i-13:0/i-12:0); enzyme: 1-acyl-sn-glycerol-3-phosphate acyltransferase epsilon (AGPAT5)
4. Cytidine triphosphate + PA(i-13:0/i-12:0) => CDP-DG(i-13:0/i-12:0) + Pyrophosphate; enzyme: Phosphatidate cytidylyltransferase 2 (CDS2); EC 2.7.7.41
5. CDP-DG(i-13:0/i-12:0) + Glycerol 3-phosphate => Cytidine monophosphate + PGP(i-13:0/i-12:0); enzyme: CDP-diacylglycerol--glycerol-3-phosphate 3-phosphatidyltransferase, mitochondrial (PGS1); EC 2.7.8.5
6. Water + PGP(i-13:0/i-12:0) => PG(i-13:0/i-12:0) + Phosphate; enzyme: Phosphatidylglycerophosphatase and protein-tyrosine phosphatase 1 (PTPMT1)
7. CDP-DG(a-25:0/i-12:0) + PG(i-13:0/i-12:0) => Cytidine monophosphate + CL(i-13:0/i-12:0/a-25:0/i-12:0); enzyme: Cardiolipin synthase (CRLS1)

Linked pathways
Glycolysis via Dihydroxyacetone phosphate

Proteins
Phosphatidate cytidylyltransferase 2 (CDS2, O95674); Cardiolipin synthase (CRLS1, Q9UJA2); CDP-diacylglycerol--glycerol-3-phosphate 3-phosphatidyltransferase, mitochondrial (PGS1, Q32NB8); Glycerol-3-phosphate acyltransferase 1, mitochondrial (GPAM, Q9HCL2); Glycerol-3-phosphate dehydrogenase [NAD(+)], cytoplasmic (GPD1, P21695); Phosphatidylglycerophosphatase and protein-tyrosine phosphatase 1 (PTPMT1, Q8WUK0); 1-acyl-sn-glycerol-3-phosphate acyltransferase epsilon (AGPAT5, Q9NUQ2)

Metabolites
CDP-DG(a-25:0/i-12:0); CDP-DG(i-13:0/i-12:0); CL(i-13:0/i-12:0/a-25:0/i-12:0); Coenzyme A; Cytidine monophosphate; Cytidine triphosphate; Dihydroxyacetone phosphate; Glycerol 3-phosphate; Hydrogen Ion; Isododecanoyl-CoA; Isotridecanoyl-CoA; LPA(i-13:0/0:0); NAD; NADH; PA(i-13:0/i-12:0); PG(i-13:0/i-12:0); PGP(i-13:0/i-12:0); Phosphate; Pyrophosphate; Water

References
PMID 16678169, PMID 21173190, PMID 22409430, PMID 18238778, PMID 16460752, PMID 24549054, PMID 7772607, PMID 14702039, PMID 17974005